bin83.mdl (vicru93/Community-scale-metabolic-modelling-in-AD): Lysine biosynthesis
Organism: an organism or community that the file does not name
5 reactions and 4 genes.
The model file names no subsystems; reactions are grouped by the subsystem or pathway that their identifiers have in BiGG, VMH, KEGG or MetaCyc, so a group may be only a fragment of its pathway.

1. UDP-N-acetylmuramoyl-L-alanyl-D-glutamate:(L)-meso-2,6-diaminoheptanedioate gamma-ligase (ADP-forming), EC 6.3.2.13
   ATP + meso-2,6-Diaminopimelate + UDP-N-acetylmuramoyl-L-alanyl-D-glutamate → ADP + Phosphate + H+ + UDP-N-acetylmuramoyl-L-alanyl-D-gamma-glutamyl-meso-2-6-diaminopimelate  (cytosol)
   Genes: bin83.fa_assembly.RAST.CDS.727_mRNA and bin83.fa_assembly.RAST.CDS.727

2. UDP-N-acetylmuramoyl-L-alanyl-D-glutamyl-meso-2,6-diaminoheptanedioate:D-alanyl-D-alanine ligase(ADP-forming), EC 6.3.2.15, 6.3.2.10
   ATP + Ala-Ala + UDP-N-acetylmuramoyl-L-alanyl-D-gamma-glutamyl-meso-2-6-diaminopimelate → ADP + Phosphate + H+ + UDP-N-acetylmuramoyl-L-alanyl-D-glutamyl-6-carboxy-L-lysyl-D-alanyl- D-alanine  (cytosol)
   Genes: bin83.fa_assembly.RAST.CDS.1021 and bin83.fa_assembly.RAST.CDS.1021_mRNA

3. rxn03012, EC 3.5.99.-
   L-2-Amino-6-oxopimelate → H2O + H+ + tetrahydrodipicolinate  (cytosol)

4. meso-2,6-diaminoheptanedioate carboxy-lyase (L-lysine-forming), EC 4.1.1.20
   H+ + meso-2,6-Diaminopimelate → CO2 + L-Lysine  (cytosol)

5. 2,3,4,5-Tetrahydrodipicolinate:NADP+ oxidoreductase, EC 1.3.1.26
   NADPH + H+ + Dihydrodipicolinate → NADP + tetrahydrodipicolinate  (cytosol)

Genes: bin83.fa_assembly.RAST.CDS.727_mRNA, bin83.fa_assembly.RAST.CDS.727, bin83.fa_assembly.RAST.CDS.1021, bin83.fa_assembly.RAST.CDS.1021_mRNA